Purine catabolism in Enterococcus faecalis ATCC 29212
Subsystem of AGORA2 Enterococcus faecalis ATCC 29212, a genome-scale metabolic model of Enterococcus faecalis ATCC 29212, version 2.01. It holds 23 reactions and 31 genes.

1. 5aizc decarboxylase (5AIZCDC), EC 4.1.1.21
   5-amino-1-(5-phospho-D-ribosyl)imidazole-4-carboxylate + H+ → 5-amino-1-(5-phospho-D-ribosyl)imidazole + CO2  (cytosol)
   Genes: (BQ6123_RS03350 and (BQ6123_RS03345 or BQ6123_RS09705)) or (BQ6123_RS09705 or BQ6123_RS03345) or BQ6123_RS03350 or WP_011109458.1

2. 5-Hydroxyisourate amidohydrolase (5HISAH)
   5-Hydroxyisourate + H2O ⇌ 5-Hydroxy-2-oxo-4-ureido-2,5-dihydro-1H-imidazole-5-carboxylate + H+  (cytosol)
   Genes: BQ6123_RS02995 or WP_002357412.1 or WP_075578609.1

3. 2-oxo-4-hydroxy-4-carboxy-5-ureidoimidazoline decarboxylase (ALLTNS), EC 4.1.1.97
   5-Hydroxy-2-oxo-4-ureido-2,5-dihydro-1H-imidazole-5-carboxylate + H+ → Allantoin + CO2  (cytosol)
   Genes: WP_002355939.1

4. allantoinase (ALLTN), EC 3.5.2.5
   Allantoin + H2O → allantoate + H+  (cytosol)
   Genes: BQ6123_RS12760

5. Adenosine Deaminase (ADA), EC 3.5.4.4
   Adenosine + H2O + H+ → Inosine + Ammonium  (cytosol)
   Genes: WP_002368573.1 or BQ6123_RS10610

6. Purine-Nucleoside Phosphorylase (Inosine) (PUNP5), EC 2.4.2.1, 2.4.2.15
   Inosine + phosphate ⇌ Hypoxanthine + alpha-D-Ribose 1-phosphate  (cytosol)
   Genes: (BQ6123_RS10545 or BQ6123_RS10540) or (WP_002356180.1 or WP_002356181.1)

7. Purine-Nucleoside Phosphorylase (Deoxyinosine) (PUNP6), EC 2.4.2.1, 2.4.2.4
   Deoxyinosine + phosphate ⇌ 2-Deoxy-D-ribose 1-phosphate + Hypoxanthine  (cytosol)
   Genes: (BQ6123_RS10540 or BQ6123_RS10545) or (WP_002356181.1 or WP_002356180.1)

8. Purine-Nucleoside Phosphorylase (Deoxyadenosine) (PUNP2), EC 2.4.2.1
   2-deoxyadenosine + phosphate ⇌ 2-Deoxy-D-ribose 1-phosphate + Adenine  (cytosol)
   Genes: (BQ6123_RS10540 or BQ6123_RS10545) or (WP_002356181.1 or WP_002356180.1)

9. Purine-Nucleoside Phosphorylase (Deoxyguanosine) (PUNP4), EC 2.4.2.1, 2.4.2.4
   Deoxyguanosine + phosphate ⇌ 2-Deoxy-D-ribose 1-phosphate + Guanine  (cytosol)
   Genes: (BQ6123_RS10545 or BQ6123_RS10540) or (WP_002356180.1 or WP_002356181.1)

10. Guanine Deaminase (GUAD), EC 3.5.4.3
   Guanine + H2O + H+ → Ammonium + Xanthine  (cytosol)
   Genes: WP_002388316.1 or (BQ6123_RS10610 or WP_002368573.1)

11. Xanthine hydrolysis (XNTHNH)
   H2O + Xanthine ⇌ 5-Ureido-4-imidazole carboxylate + H+  (cytosol)
   Genes: BQ6123_RS12690 or BQ6123_RS04880

12. 5-Ureido-4-imidazole carboxylate hydrolase (UICH)
   5-Ureido-4-imidazole carboxylate + H2O + 2 H+ ⇌ 4-Amino-5-imidazolecarboxylic acid + CO2 + Ammonium  (cytosol)
   Genes: WP_002425494.1 or BQ6123_RS06380

13. xanthine phosphoribosyltransferase (XPPT), EC 2.4.2.22, 2.4.2.8
   5-Phospho-alpha-D-ribose 1-diphosphate + Xanthine → Diphosphate + Xanthosine 5-phosphate  (cytosol)
   Genes: (BQ6123_RS10150 or WP_002356260.1) or (WP_002356804.1 or BQ6123_RS09690)

14. Xanthine:NAD+ Oxidoreductase (r0502), EC 1.17.1.4
   H2O + NAD+ + Xanthine → H+ + NADH + Urate  (cytosol)
   Genes: unknown gene and BQ6123_RS08865 and BQ6123_RS08865

15. Urate-3-ribonucleoside:orthophosphate D-ribosyltransferase (URNRT)
   phosphate + Urate-3-ribonucleoside ⇌ alpha-D-Ribose 1-phosphate + Urate  (cytosol)
   Genes: BQ6123_RS10600 or WP_002356165.1

16. Purine nucleoside:orthophosphate ribosyltransferase (PNSDOPRT)
   Nebularine + phosphate ⇌ Purine + alpha-D-Ribose 1-phosphate  (cytosol)
   Genes: WP_002356180.1 or WP_002356181.1

17. Purine-Nucleoside Phosphorylase (Guanosine) (PUNP3), EC 2.4.2.1, 2.4.2.15
   Guanosine + phosphate ⇌ Guanine + alpha-D-Ribose 1-phosphate  (cytosol)
   Genes: (BQ6123_RS10545 or BQ6123_RS10540) or (WP_002356181.1 or WP_002356180.1)

18. adenosine hydrolase (ADNUC), EC 3.2.2.8
   Adenosine + H2O → Adenine + D-ribose  (cytosol)
   Genes: WP_002367139.1 or BQ6123_RS03790

19. N-Formiminoglycine hydroxylase (FGLYH)
   N-Formimidoylglycine ⇌ 4-Imidazolone + H2O + H+  (cytosol)
   Genes: BQ6123_RS12690 or BQ6123_RS04880

20. 5-Nucleotidase (IMP) (NTD11), EC 3.1.3.5, 3.1.3.99
   H2O + IMP → Inosine + phosphate  (cytosol)
   Genes: BQ6123_RS10970

21. Ureidoglycine aminohydrolase (URDGLYAH), EC 3.5.3.26
   H2O + Ureidoglycine ⇌ Ammonium + (-)-Ureidoglycolate  (cytosol)
   Genes: BQ6123_RS06380 or WP_002425494.1

22. ureidoglycolate dehydrogenase (URDGLYCD), EC 1.1.1.154
   NAD+ + (-)-Ureidoglycolate → H+ + NADH + Oxalureate  (cytosol)
   Genes: WP_002413499.1 or WP_002413499.1

23. (S)-urdglyc[c]:nad[c]P+ oxidoreductase (URDGLYCR), EC 1.1.1.154
   NADP+ + (-)-Ureidoglycolate ⇌ H+ + NADPH + Oxalureate  (cytosol)
   Genes: WP_002413499.1 or WP_002413499.1

Genes: BQ6123_RS03350, BQ6123_RS03345, BQ6123_RS09705, WP_011109458.1, BQ6123_RS02995, WP_002357412.1, WP_075578609.1, WP_002368573.1, BQ6123_RS10610, WP_002367139.1, BQ6123_RS03790, BQ6123_RS12760, WP_002355939.1, BQ6123_RS12690, BQ6123_RS04880, WP_002388316.1, BQ6123_RS10970, WP_002356180.1, WP_002356181.1, BQ6123_RS10540, BQ6123_RS10545, WP_002425494.1, BQ6123_RS06380, WP_002413499.1, BQ6123_RS10600, WP_002356165.1, BQ6123_RS10150, WP_002356260.1, WP_002356804.1, BQ6123_RS09690, BQ6123_RS08865